A KEGG organism pathway
Organism: Escherichia coli K-12 DH10B (Prokaryotes > Bacteria > Enterobacteria > Escherichia)
The steps and any description are KEGG's general ones. This genome's genes are matched to them by orthology.

## Reaction sequence 1
(1) Sulfate => Adenylyl sulfate. ATP + Sulfate <=> Diphosphate + Adenylyl sulfate (R00529, EC 2.7.7.4). Catalysed by sulfate adenylyltransferase subunit 1: cysN (ECDH10B_2919); sulfate adenylyltransferase subunit 2: cysD (ECDH10B_2920).
(2) Adenylyl sulfate => 3'-Phosphoadenylyl sulfate. ATP + Adenylyl sulfate <=> ADP + 3'-Phosphoadenylyl sulfate (R00509, EC 2.7.1.25). Catalysed by adenylylsulfate kinase: cysC (ECDH10B_2918).
(3) 3'-Phosphoadenylyl sulfate => Sulfite. Thioredoxin + 3'-Phosphoadenylyl sulfate <=> Thioredoxin disulfide + Sulfite + Adenosine 3',5'-bisphosphate (R02021, EC 1.8.4.8). Catalysed by phosphoadenosine phosphosulfate reductase: cysH (ECDH10B_2930).
(4) Sulfite => Hydrogen sulfide. Hydrogen sulfide + 3 NADP+ + 3 H2O <=> Sulfite + 3 NADPH + 3 H+ (R00858, EC 1.8.1.2). Catalysed by sulfite reductase (NADPH) flavoprotein alpha-component: cysJ (ECDH10B_2932).

## Further reactions
* Hydrogen sulfide => L-Cysteine. O-Acetyl-L-serine + Hydrogen sulfide <=> L-Cysteine + Acetate (R00897, EC 2.5.1.47). Catalysed by cysteine synthase: cysK (ECDH10B_2579).

This pathway is Sulfur cycle - Escherichia coli K-12 DH10B.
KEGG pathway ecd01320
Class: Pathway map

Sulfur is one of the six most common chemical elements CHNOPS that constitute living organisms. This map shows a biogeochemical cycle of sulfur compounds and how different microorganisms are responsible for chemical transformations under different environments including atmospheric, hydrospheric and lithospheric environments. Details of chemical reactions and responsible enzymes are shown in map00920 for Sulfur metabolism. Here chemical transformations are represented by KEGG modules, including sulfur reduction from elemental sulfur to hydrogen sulfide by sulfur-reducing bacteria and archaea, sulfide oxidation from hydrogen sulfide to elemental sulfur by sulfur-oxidizing phototrophs, sulfur oxidataion from thiosulfate to sulfate by sulfur-oxidizing chemotrophs, dissimilatory sulfate reduction by sulfate-reducing bacteria and archaea, and assimilatory sulfate reduction by both prokaryotes and eukaryotes excluding animals.

## Modules complete in this genome
* Cysteine biosynthesis, serine => cysteine (M00021)
